Pathway: Ascorbate and aldarate metabolism - Escherichia coli 55989 (EAEC)
KEGG pathway eck00053
Organism: Escherichia coli 55989 (EAEC) (Prokaryotes > Bacteria > Enterobacteria > Escherichia)
The steps and any description are KEGG's general ones. This genome's genes are matched to them by orthology.
Class: Metabolism > Carbohydrate metabolism

Ascorbate degradation, ascorbate => D-xylulose-5P (module M00550, complete in this genome):
Step 1: Ascorbate => L-Ascorbate 6-phosphate. Protein N(pi)-phospho-L-histidine + Ascorbate <=> Protein histidine + L-Ascorbate 6-phosphate (R07671, EC 2.7.1.194). Catalysed by ascorbate PTS system EIIA or EIIAB component: ulaC (EC55989_4752), vpeA (EC55989_4926); ascorbate PTS system EIIB component: ulaB (EC55989_4751), vpeB (EC55989_4927); ascorbate PTS system EIIC component: ulaA (EC55989_4750), vpeC (EC55989_4928).
Step 2: L-Ascorbate 6-phosphate => 3-Dehydro-L-gulonate 6-phosphate. L-Ascorbate 6-phosphate + H2O <=> 3-Dehydro-L-gulonate 6-phosphate (R07677, EC 3.1.1.-). Catalysed by L-ascorbate 6-phosphate lactonase: ulaG (EC55989_4749).
Step 3: 3-Dehydro-L-gulonate 6-phosphate => L-Xylulose 5-phosphate. 3-Dehydro-L-gulonate 6-phosphate + H+ <=> L-Xylulose 5-phosphate + CO2 (R07125, EC 4.1.1.85). Catalysed by 3-dehydro-L-gulonate-6-phosphate decarboxylase: sgbH (EC55989_4038), ulaD (EC55989_4753).
Step 4: L-Xylulose 5-phosphate => L-Ribulose 5-phosphate. L-Ribulose 5-phosphate <=> L-Xylulose 5-phosphate (R03244, EC 5.1.3.22). Catalysed by L-ribulose-5-phosphate 3-epimerase: sgbU (EC55989_4039), ulaE (EC55989_4754).
Step 5: L-Ribulose 5-phosphate <=> D-Xylulose 5-phosphate (R05850, EC 5.1.3.4). Catalysed by L-ribulose-5-phosphate 4-epimerase: araD (EC55989_0059), sgbE (EC55989_4040), ulaF (EC55989_4755).

Further reactions:
  UDP-glucose => UDP-glucuronate. UDP-glucose + H2O + 2 NAD+ <=> UDP-glucuronate + 2 NADH + 2 H+ (R00286, EC 1.1.1.22). Catalysed by UDPglucose 6-dehydrogenase: ugd (EC55989_2287).
  beta-D-Glucuronoside => D-Glucuronate. H2O + beta-D-Glucuronoside <=> D-Glucuronate + Alcohol (R01478, EC 3.2.1.31). Catalysed by beta-glucuronidase: uidA (EC55989_1783).
  D-Glucarate <=> 5-Dehydro-4-deoxy-D-glucarate. D-Glucarate <=> 5-Dehydro-4-deoxy-D-glucarate + H2O (R02752, EC 4.2.1.40). Catalysed by glucarate dehydratase: gudD (EC55989_3065).
  5-Dehydro-4-deoxy-D-glucarate <=> 2-Hydroxy-3-oxopropanoate + Pyruvate. 5-Dehydro-4-deoxy-D-glucarate <=> Pyruvate + 2-Hydroxy-3-oxopropanoate (R02754, EC 4.1.2.20). Catalysed by 2-dehydro-3-deoxyglucarate aldolase: garL (EC55989_3544).
  2-Hydroxy-3-oxopropanoate + Pyruvate <=> 2-Dehydro-3-deoxy-D-glucarate (R03277, EC 4.1.2.20). Catalysed by 2-dehydro-3-deoxyglucarate aldolase: garL.
  D-Glucarate <=> 2-Dehydro-3-deoxy-D-glucarate. D-Glucarate <=> 2-Dehydro-3-deoxy-D-glucarate + H2O (R08056, EC 4.2.1.40). Catalysed by glucarate dehydratase: gudD.
  L-Galactonate => D-Tagaturonate. L-Galactonate + NAD+ <=> D-Tagaturonate + NADH + H+ (R12146, EC 1.1.1.414). Catalysed by L-galactonate 5-dehydrogenase: yjjN (EC55989_5020).
  3-Dehydro-L-gulonate <=> (4R,5S)-4,5,6-Trihydroxy-2,3-dioxohexanoate. 3-Dehydro-L-gulonate + NAD+ <=> (4R,5S)-4,5,6-Trihydroxy-2,3-dioxohexanoate + NADH + H+ (R02637, EC 1.1.1.130). Catalysed by 3-dehydro-L-gulonate 2-dehydrogenase: yiaK (EC55989_4032).
  3-Dehydro-L-gulonate <=> (4R,5S)-4,5,6-Trihydroxy-2,3-dioxohexanoate. 3-Dehydro-L-gulonate + NADP+ <=> (4R,5S)-4,5,6-Trihydroxy-2,3-dioxohexanoate + NADPH + H+ (R02639, EC 1.1.1.130). Catalysed by 3-dehydro-L-gulonate 2-dehydrogenase: yiaK.
  D-Galactarate <=> 5-Dehydro-4-deoxy-D-glucarate. D-Galactarate <=> 5-Dehydro-4-deoxy-D-glucarate + H2O (R05608, EC 4.2.1.42). Catalysed by galactarate dehydratase: garD (EC55989_3546).
  3-Dehydro-L-gulonate => 3-Dehydro-L-gulonate 6-phosphate. 3-Dehydro-L-gulonate + ATP <=> 3-Dehydro-L-gulonate 6-phosphate + ADP (R07127, EC 2.7.1.53). Catalysed by L-xylulokinase: lyxK (EC55989_4037).

Modules complete in this genome:
  Ascorbate degradation, ascorbate => D-xylulose-5P (M00550)
